Methylglyoxal Metabolism in an organism or community that the file does not name
Subsystem of SRR9274739.asm1 (Gibbons-Lab/2021_microbiome_course_data), a genome-scale metabolic model of an organism or community that the file does not name. It holds 5 reactions and 7 genes.
The model file names no subsystems; reactions are grouped by the subsystem or pathway that their identifiers have in BiGG, VMH, KEGG or MetaCyc, so a group may be only a fragment of its pathway.

reaction | equation | compartment | EC | gene rule | PMID
AACTOOR: Aminoacetone:oxygen oxidoreductase(deaminating)(flavin-containing) | Aminoacetone + H2O + O2 => Hydrogen peroxide + Methylglyoxal + Ammonium | cytosol | 1.4.3.21, 1.4.3.4, 1.4.3.6 | - | -
ALR2: Aldose reductase (methylglyoxal) | H+ + Methylglyoxal + NADPH => Acetol cytosol + NADP+ | cytosol | 1.1.1.- | k141_117_1 or k141_165_16 or k141_41_17 or k141_88_88 | -
GLYOX: Hydroxyacylglutathione hydrolase | H2O + (R)-S-Lactoylglutathione => Reduced glutathione + H+ + D-Lactate | cytosol | 3.1.2.6 | k141_135_11 | -
LCARR: Lacaldehyde reductase (R-propane-1,2-diol forming) | H+ + D-Lactaldehyde + NADH <=> (R)-Propane-1,2-diol + NAD+ | cytosol | 1.1.1.77 | k141_165_25 | -
MGSA: Methylglyoxal synthase | Dihydroxyacetone phosphate => Methylglyoxal + Phosphate | cytosol | 4.2.3.3 | k141_131_5 (can also be spontaneous) | -